One subsystem of 2259133.3 (emmamglass/ProbioticsAndWomensHealth), a genome-scale metabolic model of Mesosutterella multiformis: 13 reactions and 13 genes.
The model file names no subsystems; reactions are grouped by the subsystem or pathway that their identifiers have in BiGG, VMH, KEGG or MetaCyc, so a group may be only a fragment of its pathway.
Gene identifiers with a prefix, such as sutt:SUTMEG_03750, appear to be sequence matches in KEGG and can belong to other species.

1. Phosphatidylglycerophosphate phosphohydrolase, EC 3.1.3.27
   Phosphatidylglycerophosphate + H2O <=> Phosphate + Phosphatidylglycerol  (cytosol)
   Genes: sutt:SUTMEG_03750

2. cardiolipin synthase, EC 2.7.8.-
   2 Phosphatidylglycerol <=> Glycerol + Cardiolipin  (cytosol)
   Genes: xph:XppCFBP6546_13635 or caba:SBC2_45820 or ruj:E5Z56_02035

3. Cdp-Diacylglycerol:Phosphatidylglycerol 3-Phosphatidyltransferase, EC 2.7.8.-
   CDP-diacylglycerol + Phosphatidylglycerol <=> Cardiolipin + CMP + H+  (cytosol)
   Genes: sutk:FG381_03855

4. L-2-Lysophosphatidylethanolamine aldehydohydrolase, EC 3.1.1.5
   L-1-Lysophosphatidylethanolamine + H2O <=> Glycerophosphoethanolamine + Carboxylic acid + H+  (cytosol)
   Genes: dal:Dalk_2094

5. 1-Acyl-sn-glycero-3-phosphoethanolamine aldehydohydrolase, EC 3.1.1.5
   L-2-Lysophosphatidylethanolamine + H2O <=> Carboxylic acid + H+ + Glycerophosphoethanolamine  (cytosol)
   Genes: dal:Dalk_2094

6. 2-Lysophosphatidylcholine Acylhydrolase, EC 3.1.1.5
   2-Lysolecithin + H2O <=> Carboxylic acid + H+ + Glycerophosphocholine  (cytosol)
   Genes: dal:Dalk_2094

7. 2-Acyl-sn-glycero-3-phosphocholine acylhydrolase, EC 3.1.1.5
   3-Lysolecithin + H2O <=> Glycerophosphocholine + H+ + Fatty acid  (cytosol)
   Genes: dal:Dalk_2094

8. Phsophatidyl-L-serine carboxy-lyase, EC 4.1.1.65
   ps_BS + H+ <=> Phosphatidylethanolamine + CO2  (cytosol)
   Genes: lwl:FHG68_12300 or slt:Slit_2401

9. Phosphatidylethanolamine phosphatidohydrolase, EC 3.1.4.4
   H2O + Phosphatidylethanolamine <=> H+ + Aminoethanol + 1,2-diacyl-sn-glycerol 3-phosphate  (cytosol)
   Genes: fsi:Flexsi_0525

10. CTP:phosphatidate cytidyltransferase, EC 2.7.7.41
   1,2-diacyl-sn-glycerol 3-phosphate + CTP <=> CDP-diacylglycerol + PPi  (cytosol)
   Genes: sutt:SUTMEG_21000 or sutt:SUTMEG_08110 or ppud:DW66_4891

11. Phosphatidylcholine phosphatidohydrolase, EC 3.1.4.4
   Lecithin + H2O <=> Choline + H+ + 1,2-diacyl-sn-glycerol 3-phosphate  (cytosol)
   Genes: fsi:Flexsi_0525

12. CDPglycerol phosphoglycerohydrolase, EC 3.6.1.16
   CDPglycerol + H2O => CMP + Glycerol-3-phosphate + 2 H+  (cytosol)
   Genes: alus:STSP2_00146

13. CTP:sn-glycerol-3-phosphate cytidylyltransferase, EC 2.7.7.39
   CTP + Glycerol-3-phosphate <=> PPi + CDPglycerol  (cytosol)

Subsystem: Glycerophospholipid metabolism